One subsystem of AGORA 1.03 Alcaligenes faecalis subsp. faecalis NBRC 13111, a genome-scale metabolic model of Alcaligenes faecalis subsp. faecalis NBRC 13111: 5 reactions and 5 genes.

1. D-Fructose 1-Phosphate D-Glyceraldehyde-3-Phosphate-Lyase, EC 4.1.2.13
   D-Fructose 1-phosphate ⇌ Dihydroxyacetone phosphate + D-Glyceraldehyde  (cytosol)
   Genes: g.239717.CDS.1693

2. Phosphomannomutase, EC 5.4.2.8
   D-Mannose 1-phosphate ⇌ D-Mannose 6-phosphate  (cytosol)
   Genes: g.239717.CDS.1700

3. Mannose-6-Phosphate Isomerase, EC 5.3.1.8
   D-Mannose 6-phosphate ⇌ D-Fructose 6-phosphate  (cytosol)
   Genes: g.239717.CDS.438

4. sorbitol-6-phosphate dehydrogenase, EC 1.1.1.140
   Nicotinamide adenine dinucleotide + D-Sorbitol 6-phosphate ⇌ D-Fructose 6-phosphate + proton + Nicotinamide adenine dinucleotide - reduced  (cytosol)
   Genes: g.239717.CDS.1825 or g.239717.CDS.1825

5. xylose isomerase, EC 5.3.1.5
   D-glucose ⇌ D-Fructose  (cytosol)
   Genes: g.239717.CDS.2033

Genes: g.239717.CDS.1693, g.239717.CDS.438, g.239717.CDS.1700, g.239717.CDS.1825, g.239717.CDS.2033

Subsystem: Fructose and mannose metabolism